Pyrimidine catabolism in an organism or community that the file does not name
Subsystem of SRR9220460.asm1 (Gibbons-Lab/2021_microbiome_course_data), a genome-scale metabolic model of an organism or community that the file does not name. It holds 6 reactions and 5 genes.
The model file names no subsystems; reactions are grouped by the subsystem or pathway that their identifiers have in BiGG, VMH, KEGG or MetaCyc, so a group may be only a fragment of its pathway.

1. Dihydropyrimidinase (5,6-dihydrouracil) (DHPM1), EC 3.5.2.2
   5,6-dihydrouracil + H2O => N-Carbamoyl-beta-alanine + H+  (cytosol)
   Genes: k141_229_96

2. B-ureidopropionase (UPPN), EC 3.5.1.6
   N-Carbamoyl-beta-alanine + H2O + 2 H+ => Beta-Alanine + CO2 + Ammonium  (cytosol)
   Genes: k141_286_16 or k141_82_7

3. Dihydropyrimidinase (dihydrothymine) (DHPM2), EC 3.5.2.2
   5,6-Dihydrothymine + H2O => 3-Ureidoisobutyrate + H+  (cytosol)
   Genes: k141_229_96

4. Beta-ureidopropionase (D-3-amino-isobutanoate forming) (BUP2)
   3-Ureidoisobutyrate + H2O + 2 H+ => D-3-Amino-isobutanoate + CO2 + Ammonium  (cytosol)
   Genes: k141_286_16 or k141_82_7

5. Dihydrouracil dehydrogenase (NADP) (DURAD), EC 1.3.1.2
   5,6-dihydrouracil + Nicotinamide adenine dinucleotide phosphate <=> H+ + Nicotinamide adenine dinucleotide phosphate - reduced + Uracil  (cytosol)
   Genes: k141_171_12 or (k141_171_12 and k141_406_84)

6. Dihydrothymin dehydrogenase (NADP) (DURAD2), EC 1.3.1.2
   5,6-Dihydrothymine + Nicotinamide adenine dinucleotide phosphate <=> H+ + Nicotinamide adenine dinucleotide phosphate - reduced + Thymine  (cytosol)
   Genes: k141_171_12 and k141_406_84